De Novo Triacylglycerol Biosynthesis TG(14:0/18:1(9Z)/15:0) (PW169105)

Organism: Rattus norvegicus
Category: Metabolic
Propagated by homology from PW017340

Description:
A triglyceride (TG, triacylglycerol, TAG, or triacylglyceride) is an ester derived from glycerol and three fatty acids. Triglycerides are the main constituents of body fat in humans and other animals, as well as vegetable fat. They are also present in the blood to enable the bidirectional transference of adipose fat and blood glucose from the liver, and are a major component of human skin oils. (Wikipedia) De novo biosynthesis of triglycerides is also known as the phosphatidic acid pathway, and it is mainly associated with the liver and adipose tissue. All membrane-localized enzymes are coloured dark green in the image. First, dihydroxyacetone phosphate (or glycerone phosphate) from glycolysis is used by the cytosolic enzyme glycerol-3-phosphate dehydrogenase [NAD(+)] to synthesize sn-glycerol 3-phosphate. Second, the mitochondrial outer membrane enzyme glycerol-3-phosphate acyltransferase esterifies an acyl-group to the sn-1 position of sn-glycerol 3-phosphate to form 1-acyl-sn-glycerol 3-phosphate (lysophosphatidic acid or LPA). The next three steps are localized to the endoplasmic reticulum membrane. The enzyme 1-acyl-sn-glycerol-3-phosphate acyltransferase converts LPA into phosphatidic acid (1,2-diacyl-sn-glycerol 3-phosphate) by esterifying an acyl-group to the sn-2 position of the glycerol backbone. Next, magnesium-dependent phosphatidate phosphatase catalyzes the conversion of phosphatidic acid into diacylglycerol. Last, the enzyme diacylglycerol O-acyltransferase synthesizes triacylglycerol from diacylglycerol and a fatty acyl-CoA.

Proteins:
Glycerol-3-phosphate dehydrogenase [NAD(+)], cytoplasmic (Gpd1, Q5I0F4)

Metabolites:
Coenzyme A; DG(14:0/18:1(9Z)/0:0); Dihydroxyacetone phosphate; Glycerol 3-phosphate; Hydrogen Ion; LysoPA(14:0/0:0); NAD; NADH; Oleoyl-CoA; PA(14:0/18:1(9Z)); Pentadecanoyl-CoA; Phosphate; Tetradecanoyl-CoA ; TG(14:0/18:1(9Z)/15:0); Water

Reactions among these elements:
1. Dihydroxyacetone phosphate + NADH => Glycerol 3-phosphate + NAD; enzyme: Glycerol-3-phosphate dehydrogenase [NAD(+)], cytoplasmic
2. Tetradecanoyl-CoA  + Glycerol 3-phosphate => Coenzyme A + LysoPA(14:0/0:0); enzyme: Glycerol-3-phosphate acyltransferase (Gpat2), glycerol-3-phosphate acyltransferase
3. LysoPA(14:0/0:0) + Oleoyl-CoA => Coenzyme A + PA(14:0/18:1(9Z)); enzyme: 1-Acyl-sn-glycerol-3-phosphate acyltransferase
4. PA(14:0/18:1(9Z)) + Water => DG(14:0/18:1(9Z)/0:0) + Phosphate; enzyme: Phosphatidate phosphatase
5. DG(14:0/18:1(9Z)/0:0) + Pentadecanoyl-CoA => TG(14:0/18:1(9Z)/15:0) + Coenzyme A; enzyme: Diacylglycerol O-acyltransferase